Vitamin B6 metabolism in Limosilactobacillus fermentum
Subsystem of Lactobacillus fermentum strain 90 TC-4 (Tjmoutinho/Lactobacillus), a genome-scale metabolic model of Limosilactobacillus fermentum. It holds 7 reactions and 5 genes.
The model file names no subsystems; reactions are grouped by the subsystem or pathway that their identifiers have in BiGG, VMH, KEGG or MetaCyc, so a group may be only a fragment of its pathway.

- H2O + NAD + D-Erythrose4-phosphate => NADH + 2 H+ + 4-Phosphoerythronate in the cytosol. D-erythrose 4-phosphate:NAD+ oxidoreductase (EC 1.2.1.72), encoded by 1613__SBML_DOT*SBML_DOT__peg_._475.
- ATP + Pyridoxal <=> ADP + Pyridoxal phosphate + H+ in the cytosol. ATP:pyridoxal 5'-phosphotransferase (EC 2.7.1.35), encoded by 1613__SBML_DOT*SBML_DOT__peg_._1647 or 1613__SBML_DOT*SBML_DOT__peg_._104.
- H2O + 4-(Phosphonooxy)-threonine => Phosphate + 4-Hydroxy-L-threonine in the cytosol. O-Phospho-4-hydroxy-L-threonine phospho-lyase (adding water) (EC 4.2.3.1), encoded by 1613__SBML_DOT*SBML_DOT__peg_._106.
- ATP + Pyridoxol <=> ADP + H+ + Pyridoxine phosphate in the cytosol. ATP:pyridoxine 5'-phosphotransferase (EC 2.7.1.-, 2.7.1.35), encoded by 1613__SBML_DOT*SBML_DOT__peg_._1647 or 1613__SBML_DOT*SBML_DOT__peg_._104.
- ATP + PM <=> ADP + H+ + Pyridoxamine phosphate in the cytosol. ATP:pyridoxal 5'-phosphotransferase (EC 2.7.1.35), encoded by 1613__SBML_DOT*SBML_DOT__peg_._1647 or 1613__SBML_DOT*SBML_DOT__peg_._104.
- 2-Oxoglutarate + 4-(Phosphonooxy)-threonine <=> L-Glutamate + 2-Oxo-3-hydroxy-4-phosphobutanoate in the cytosol. O-Phospho-4-hydroxy-L-threonine:2-oxoglutarate aminotransferase (EC 2.6.1.52), encoded by 1613__SBML_DOT*SBML_DOT__peg_._1305.
- L-Glutamine + Glyceraldehyde3-phosphate + D-Ribulose5-phosphate => 3 H2O + Phosphate + Pyridoxal phosphate + L-Glutamate + H+ in the cytosol. Pyridoxal 5-phosphate synthase, no gene assigned.

Genes: 1613__SBML_DOT*SBML_DOT__peg_._475, 1613__SBML_DOT*SBML_DOT__peg_._1647, 1613__SBML_DOT*SBML_DOT__peg_._104, 1613__SBML_DOT*SBML_DOT__peg_._106, 1613__SBML_DOT*SBML_DOT__peg_._1305